Nicotinate and nicotinamide metabolism in Homo sapiens
Subsystem of Generic genome-scale metabolic model of Homo sapiens (vttresearch/Comp2GPR), a genome-scale metabolic model of Homo sapiens. It holds 5 reactions and 6 genes.
The model file names no subsystems; reactions are grouped by the subsystem or pathway that their identifiers have in BiGG, VMH, KEGG or MetaCyc, so a group may be only a fragment of its pathway.

1. nicotinate phosphoribosyltransferase (nicotinate) (MAR04254), EC 6.3.4.21
   H+ + nicotinate + PRPP → nicotinate ribonucleotide + PPi  (cytosol)
   Genes: NAPRT
   Evidence: PMID 17604275

2. nudix hydrolase (H2O) (MAR04263), EC 3.6.1.22
   H2O + NAD+ → AMP + 2 H+ + nicotinamide D-ribonucleotide  (cytosol)
   Genes: NUDT12

3. nicotinamide-nucleotide adenylyltransferase (nicotinamide D-ribonucleotide) (MAR04267), EC 2.7.7.1
   ATP + H+ + nicotinamide D-ribonucleotide → NAD+ + PPi  (mitochondria)
   Genes: NMNAT2 or NMNAT3 or NMNAT1

4. Aldehyde:oxygen oxidoreductase (MAR07677), EC 1.2.3.1
   1-methylnicotinamide + H2O + O2 → H+ + H2O2 + N1-methyl-4-pyridone-5-carboxamide  (cytosol)
   Genes: AOX1

5. Aldehyde:oxygen oxidoreductase (MAR07678), EC 1.2.3.1
   1-methylnicotinamide + H2O + O2 → H+ + H2O2 + N1-methyl-2-pyridone-5-carboxamide  (cytosol)
   Genes: AOX1